1262793.0 (lanl/friendlyNets): Arginine and proline metabolism
Organism: Clostridium sp. CAG:302
6 reactions and 2 genes.
The model file names no subsystems; reactions are grouped by the subsystem or pathway that their identifiers have in BiGG, VMH, KEGG or MetaCyc, so a group may be only a fragment of its pathway.

1. Acetyl-CoA:L-glutamate N-acetyltransferase, EC 2.3.1.1
   Acetyl-CoA + L-Glutamate → CoA + N-Acetyl-L-glutamate + H+  (cytosol)
   Genes: CDB91373.1

2. Carbamoyl-phosphate:L-ornithine carbamoyltransferase, EC 2.1.3.3
   Ornithine + Carbamoylphosphate → Citrulline + Phosphate + H+  (cytosol)
   Genes: CDB92469.1

3. L-glutamate 5-semialdehyde dehydratase (spontaneous)
   L-Glutamate5-semialdehyde → 1-Pyrroline-5-carboxylate + H2O + H+  (cytosol)

4. L-ornithine carboxy-lyase (putrescine-forming), EC 4.1.1.17
   Ornithine + H+ → CO2 + Putrescine  (cytosol)

5. carboxyspermidine:NADP+ oxidoreductase, EC 1.5.1.-, 1.5.1.43
   NADPH + H+ + Putrescine + L-Aspartate4-semialdehyde → H2O + NADP + (2S)-2-amino-5-[(3-aminopropyl)amino]pentanoate  (cytosol)

6. carboxyspermidine carboxy-lyase (spermidine-forming), EC 4.1.1.-, 4.1.1.96
   (2S)-2-amino-5-[(3-aminopropyl)amino]pentanoate + H+ → CO2 + Spermidine  (cytosol)